Alanine, aspartate and glutamate metabolism - Wolbachia endosymbiont of Drosophila yakuba
KEGG pathway wey00250
Organism: Wolbachia endosymbiont of Drosophila yakuba (Prokaryotes > Bacteria > Alphaproteobacteria > Wolbachia)
The steps and any description are KEGG's general ones. This genome's genes are matched to them by orthology.
Class: Metabolism > Amino acid metabolism

Reactions:
  L-Glutamate <=> Ammonia + 2-Oxoglutarate. L-Glutamate + NAD+ + H2O <=> 2-Oxoglutarate + Ammonia + NADH + H+ (R00243, EC 1.4.1.2). Catalysed by glutamate dehydrogenase: wYak_02540.
  L-Glutamate => L-Glutamine. ATP + L-Glutamate + Ammonia <=> ADP + Orthophosphate + L-Glutamine (R00253, EC 6.3.1.2). Catalysed by glutamine synthetase: glnA (wYak_12170).
  L-Glutamine => Ammonia + L-Glutamate. L-Glutamine + H2O <=> L-Glutamate + Ammonia (R00256, EC 3.5.1.2, 6.3.5.5). Catalysed by carbamoyl-phosphate synthase large subunit: carB (wYak_11920); carbamoyl-phosphate synthase small subunit: carA (wYak_04320); phosphoribosylformylglycinamidine synthase subunit PurQ / glutaminase: wYak_07190.
  L-Glutamine => Carbamoyl phosphate. 2 ATP + L-Glutamine + HCO3- + H2O <=> 2 ADP + Orthophosphate + L-Glutamate + Carbamoyl phosphate (R00575, EC 6.3.5.5). Catalysed by carbamoyl-phosphate synthase large subunit: carB; carbamoyl-phosphate synthase small subunit: carA.
  L-Glutamine => D-Glucosamine 6-phosphate. L-Glutamine + D-Fructose 6-phosphate <=> L-Glutamate + D-Glucosamine 6-phosphate (R00768, EC 2.6.1.16). Catalysed by glutamine---fructose-6-phosphate transaminase (isomerizing): glmS (wYak_10370).
  L-Glutamine => 5-Phosphoribosylamine. 5-Phosphoribosylamine + Diphosphate + L-Glutamate <=> L-Glutamine + 5-Phospho-alpha-D-ribose 1-diphosphate + H2O (R01072, EC 2.4.2.14). Catalysed by amidophosphoribosyltransferase: purF (wYak_07970).
  (S)-1-Pyrroline-5-carboxylate <=> L-Glutamate. (S)-1-Pyrroline-5-carboxylate + NAD+ + 2 H2O <=> L-Glutamate + NADH + H+ (R00707, EC 1.2.1.88). Catalysed by RHH-type transcriptional regulator, proline utilization regulon repressor / proline dehydrogenase / delta 1-pyrroline-5-carboxylate dehydrogenase: putA (wYak_03640).
  (S)-1-Pyrroline-5-carboxylate <=> L-Glutamate. (S)-1-Pyrroline-5-carboxylate + NADP+ + 2 H2O <=> L-Glutamate + NADPH + H+ (R00708, EC 1.2.1.88). Catalysed by RHH-type transcriptional regulator, proline utilization regulon repressor / proline dehydrogenase / delta 1-pyrroline-5-carboxylate dehydrogenase: putA.
  L-Aspartate <=> Oxaloacetate. L-Aspartate + 2-Oxoglutarate <=> Oxaloacetate + L-Glutamate (R00355, EC 2.6.1.1). Catalysed by aspartate aminotransferase: aspC (wYak_07290).
  L-Aspartate => N6-(1,2-Dicarboxyethyl)-AMP. GTP + IMP + L-Aspartate <=> GDP + Orthophosphate + N6-(1,2-Dicarboxyethyl)-AMP (R01135, EC 6.3.4.4). Catalysed by adenylosuccinate synthase: purA (wYak_01930).
  N6-(1,2-Dicarboxyethyl)-AMP => Fumarate. N6-(1,2-Dicarboxyethyl)-AMP <=> Fumarate + AMP (R01083, EC 4.3.2.2). Catalysed by adenylosuccinate lyase: purB (wYak_05230).
  L-Aspartate => N-Carbamoyl-L-aspartate. Carbamoyl phosphate + L-Aspartate <=> Orthophosphate + N-Carbamoyl-L-aspartate (R01397, EC 2.1.3.2). Catalysed by aspartate carbamoyltransferase catalytic subunit: pyrB (wYak_06140).
